A KEGG organism pathway
Organism: Gordonia sp. X0973 (Prokaryotes > Bacteria > Actinomycetota > Gordonia)
Projected from a reference pathway through KEGG orthologs, so not all of it need apply to this organism.
Only part of this genome's gene assignments is listed here.

[Reactions]
Dolichyl phosphate D-mannose + [Protein]-L-serine <=> Dolichyl phosphate + G13027 (R07620, EC 2.4.1.109). Catalysed by dolichyl-phosphate-mannose-protein mannosyltransferase: HUN08_04180.

Name of this pathway: Other types of O-glycan biosynthesis - Gordonia sp. X0973
KEGG pathway goo00514
Class: Metabolism > Glycan biosynthesis and metabolism
